Path2Models BMID000000141134: Reactions with no subsystem (part 5 of 5)
Organism: Clostridium cellulovorans (strain ATCC 35296 / DSM 3052 / OCM 3 / 743B)
651 reactions and 491 genes.

536. MNXR22118_i, EC 3.2.1.23
   2 H2O + XLLG xyloglucan oligosaccharide <=> 2 beta-D-galactose + XXXG xyloglucan oligosaccharide  (intracellular)
   Genes: MetaCyc_GIXD_50_MONOMER or MetaCyc_GIXD_2086_MONOMER or MetaCyc_GIXD_2574_MONOMER

537. MNXR22117_i, EC 3.2.1.23
   H2O + XLXG xyloglucan oligosaccharide <=> beta-D-galactose + XXXG xyloglucan oligosaccharide  (intracellular)
   Genes: MetaCyc_GIXD_50_MONOMER or MetaCyc_GIXD_2086_MONOMER or MetaCyc_GIXD_2574_MONOMER

538. citrate hydroxymutase (MNXR30608_i), EC 4.2.1.3
   isocitrate(3-) <=> citrate  (intracellular)
   Genes: Clocel_1405

539. 3-isopropylmalate dehydratase (MNXR6217_i), EC 4.2.1.33
   (2S)-2-isopropylmalate(2-) <=> (2R,3S)-3-isopropylmalate(2-)  (intracellular)
   Genes: Clocel_2602 or Clocel_2601

540. MNXR23440_i
   H2O + 7H-purine <=> 2 H(+) + hypoxanthine  (intracellular)

541. MNXR23436_i
   H2O + hypoxanthine <=> 6,8-dihydroxypurine  (intracellular)

542. MNXR23439_i
   H2O + 8-hydroxypurine <=> 6,8-dihydroxypurine  (intracellular)

543. MNXR63612_i
   H2O + 6,8-dihydroxypurine <=> 4 H(+) + urate  (intracellular)

544. MNXR37677_i, EC 2.4.2.1
   purine ribonucleoside + arsenate(2-) <=> ribose-1-arsenate + purine nucleobase  (intracellular)
   Genes: MetaCyc_GIXD_946_MONOMER or MetaCyc_GIXD_2105_MONOMER

545. RXN-14029
   a purine 2'-deoxyribonucleoside: + phosphate <=> purine nucleobase + 2-deoxy-alpha-D-ribose 1-phosphate(2-)  (intracellular)
   Genes: MetaCyc_GIXD_946_MONOMER or MetaCyc_GIXD_2105_MONOMER

546. MNXR37237_i, EC 2.4.2.1
   purine ribonucleoside + phosphate <=> alpha-D-ribose 1-phosphate(2-) + purine nucleobase  (intracellular)
   Genes: MetaCyc_GIXD_946_MONOMER or MetaCyc_GIXD_2105_MONOMER

547. MNXR62083_i, EC 2.4.2.2
   H(+) + pyrimidine nucleoside + phosphate <=> alpha-D-ribose 1-phosphate(2-) + pyrimidine nucleobase  (intracellular)
   Genes: MetaCyc_GIXD_2106_MONOMER

548. MNXR64194_i, EC 2.4.1.52
   a prenyl-P-P-GlcNAc-ManNAc-P-Gro-(P-Gro)m-(Glc)n + UDP <=> a prenyl-P-P-GlcNAc-ManNAc-P-Gro-(P-Gro)n + UDP-D-glucose(2-)  (intracellular)

549. MNXR24798_i, EC 2.7.8.12
   a prenyl-P-P-GlcNAc-ManNAc-P-Gro-(P-Gro)n + CDP-glycerol(2-) <=> a prenyl-P-P-GlcNAc-ManNAc-P-Gro-(P-Gro)n + CMP  (intracellular)

550. MNXR64193_i, EC 2.7.8.-
   H(+) + 6-O-(1-glycerylphosphonato)-N-acetyl-beta-D-mannosaminyl-(1->4)-N-acetyl-beta-D-glucosaminyl undecaprenyl diphosphate + CMP <=> N-acetyl-beta-D-mannosaminyl-(1->4)-N-acetyl-D-glucosaminyl undecaprenyl diphosphate + CDP-glycerol(2-)  (intracellular)

551. UDP-N-acetyl-D-mannosamine:N-acetyl-beta-D-glucosaminyldiphosphoundecaprenol beta-1,4-N-acetylmannosaminyltransferase (MNXR56891_i), EC 2.4.1.187
   H(+) + UDP + N-acetyl-beta-D-mannosaminyl-(1->4)-N-acetyl-D-glucosaminyl undecaprenyl diphosphate <=> N-acetyl-D-glucosaminyldiphospho-ditrans,octacis-undecaprenol + UDP-N-acetyl-alpha-D-mannosamine  (intracellular)
   Genes: MetaCyc_GIXD_439_MONOMER or MetaCyc_GIXD_2181_MONOMER

552. UDP-N-acetyl-D-glucosamine:undecaprenyl-phosphate N-acetyl-D-glucosamine phosphotransferase (MNXR39721_i), EC 2.7.8.33
   UDP-N-acetyl-alpha-D-glucosamine(2-) + ditrans,octacis-undecaprenyl phosphate <=> N-acetyl-D-glucosaminyldiphospho-ditrans,octacis-undecaprenol + UMP(2-)  (intracellular)
   Genes: MetaCyc_GIXD_3147_MONOMER

553. MNXR37391_i, EC 2.7.8.13
   ditrans,octacis-undecaprenyl phosphate + UDP-N-acetylmuramoyl-L-alanyl-γ-D-glutamyl-L-lysyl-D-alanine <=> N-acetylmuramoyl-L-alanyl-γ-D-glutamyl-L-lysyl- D-alanyl-diphosphoundecaprenol + UMP(2-)  (intracellular)
   Genes: MetaCyc_GIXD_1813_MONOMER or MetaCyc_GIXD_240_MONOMER

554. MNXR62354_i, EC 2.4.1.227
   H(+) + N-acetylmuramoyl-L-alanyl-D-glutamyl-L-lysyl-D-alanine-diphosphoundecaprenyl-N-acetylglucosamine + UDP <=> N-acetylmuramoyl-L-alanyl-γ-D-glutamyl-L-lysyl- D-alanyl-diphosphoundecaprenol + UDP-N-acetyl-alpha-D-glucosamine(2-)  (intracellular)
   Genes: MetaCyc_GIXD_2434_MONOMER

555. MNXR62270_i, EC 2.4.1.227
   H(+) + N-acetylglucosamine--N-acetylmuramyl-(pentapeptide) pyrophosphoryl-decaprenol + UDP <=> N-acetylmuramoyl-pentapeptide-diphospho-decaprenol + UDP-N-acetyl-alpha-D-glucosamine(2-)  (intracellular)
   Genes: MetaCyc_GIXD_2434_MONOMER

556. MNXR62269_i, EC 2.7.8.-
   UDP-N-acetylmuramoyl-L-alanyl-D-glutamyl-6-carboxy-L-lysyl-D-alanyl-D-alanine + trans,octacis-decaprenyl phosphate <=> N-acetylmuramoyl-pentapeptide-diphospho-decaprenol + UMP(2-)  (intracellular)
   Genes: MetaCyc_GIXD_1813_MONOMER

557. MNXR36198_i, EC 2.7.8.13
   UDP-N-acetylmuramoyl-L-alanyl-gamma-D-glutamyl-L-lysyl-D-alanyl-D-alanine(3-) + ditrans,octacis-undecaprenyl phosphate <=> undecaprenyldiphosphonato-N-acetylmuramoyl-L-alanyl-D-gamma-glutamyl-L-lysyl-D-alanyl-D-alanine + UMP(2-)  (intracellular)
   Genes: MetaCyc_GIXD_1813_MONOMER or MetaCyc_GIXD_240_MONOMER

558. MNXR61617_i, EC 2.7.8.6
   UMP(2-) + α-D-galactosyl-diphosphoundecaprenol <=> ditrans,octacis-undecaprenyl phosphate + UDP-alpha-D-galactose  (intracellular)
   Genes: MetaCyc_GIXD_934_MONOMER or MetaCyc_GIXD_3757_MONOMER or MetaCyc_GIXD_4007_MONOMER

559. MNXR64195_i, EC 2.7.8.-
   a prenyl-P-P-GlcNAc-ManNAc-P-Gro-(P-Gro)m-(Glc)n + peptidoglycan <=> a peptidoglycan-P-GlcNAc-ManNAc-P-Gro-(P-Gro)m(Glc)n + ditrans,octacis-undecaprenyl phosphate  (intracellular)

560. RXN-14025
   UMP(2-) + H2O <=> uridine + phosphate  (intracellular)

561. MNXR55552_i, EC 2.7.6.5
   H(+) + guanosine 3',5'-bis(diphosphate) + AMP <=> ATP + GDP(2-)  (intracellular)
   Genes: MetaCyc_GIXD_2136_MONOMER

562. MNXR63988_i, EC 1.17.4.-
   H2O + dGDP + an oxidized NrdH glutaredoxin-like protein <=> GDP(2-) + a reduced NrdH glutaredoxin-like protein  (intracellular)

563. MNXR63987_i, EC 1.17.4.-
   H2O + dADP + an oxidized NrdH glutaredoxin-like protein <=> ADP + a reduced NrdH glutaredoxin-like protein  (intracellular)

564. MNXR62119_i, EC 1.17.4.-
   CDP + an oxidized NrdH glutaredoxin-like protein <=> H2O + dCDP + a reduced NrdH glutaredoxin-like protein  (intracellular)

565. MNXR63986_i, EC 1.17.4.-
   UDP + a reduced NrdH glutaredoxin-like protein <=> H2O + dUDP + an oxidized NrdH glutaredoxin-like protein  (intracellular)

566. MNXR61732_i, EC 3.2.1.96
   H2O + a glycopeptide-D-mannosyl-N4-(N-acetyl-D-glucosaminyl)2-asparagine <=> a glycopeptide-D-mannosyl-N4-N-acetyl-D-glucosamine + N-acetyl-D-glucosamine-asparagine  (intracellular)
   Genes: MetaCyc_GIXD_4008_MONOMER

567. MNXR62348_i, EC 3.4.16.4
   a peptidoglycan dimer (meso-diaminopimelate containing) + 2 H2O <=> a peptidoglycan with D,D cross-links (meso-diaminopimelate containing) + 2 D-alanine zwitterion + Undecaprenyl diphosphate  (intracellular)
   Genes: MetaCyc_GIXD_2107_MONOMER

568. MNXR62278_i, EC 3.4.16.4
   H(+) + a peptidoglycan with D,D cross-link (S. aureus) + 4 D-alanine zwitterion + Undecaprenyl diphosphate <=> 2 a peptidoglycan dimer (S. aureus) + 3 H2O  (intracellular)
   Genes: MetaCyc_GIXD_2107_MONOMER

569. MNXR62347_i, EC 2.4.1.129
   H(+) + a peptidoglycan dimer (S. aureus) + Undecaprenyl diphosphate <=> 2 undecaprenyldiphospho-N-acetyl-(N-acetylglucosaminyl)muramoyl-L-alanyl-D-isoglutaminyl-(glycyl)5-L-lysyl-D-alanyl-D-alanine  (intracellular)
   Genes: MetaCyc_GIXD_419_MONOMER or MetaCyc_GIXD_1810_MONOMER or MetaCyc_GIXD_2163_MONOMER or MetaCyc_GIXD_4177_MONOMER

570. MNXR19851_i, EC 3.4.16.4
   D-alanine zwitterion + a N-acetylglucosamine--N-acetylmuramyl-(tetrapeptide) pyrophosphoryl-undecaprenol <=> a lipid II + H2O  (intracellular)
   Genes: MetaCyc_GIXD_2107_MONOMER

571. MNXR62358_i, EC 3.4.16.4
   H(+) + a peptidoglycan with D,D cross-link (E. faecium) + 4 D-alanine zwitterion + Undecaprenyl diphosphate <=> 2 a peptidoglycan dimer (E. faeciums) + 3 H2O  (intracellular)
   Genes: MetaCyc_GIXD_2107_MONOMER

572. MNXR62357_i, EC 2.4.1.129
   H(+) + a peptidoglycan dimer (E. faeciums) + Undecaprenyl diphosphate <=> 2 N-acetylmuramoyl-L-alanyl-D-isoglutaminyl-N-(β-D-asparaginyl)-L-lysyl-D-alanyl-D-alanine-diphosphoundecaprenyl-N-acetylglucosamine  (intracellular)
   Genes: MetaCyc_GIXD_419_MONOMER or MetaCyc_GIXD_1810_MONOMER or MetaCyc_GIXD_2163_MONOMER or MetaCyc_GIXD_4177_MONOMER

573. MNXR62356_i, EC 3.4.16.-
   H(+) + a peptidoglycan tetramer with L,D cross-links (L-lys-D-Asn-L-Lys) + 4 D-alanine zwitterion + Undecaprenyl diphosphate <=> 2 a peptidoglycan dimer (tetrapeptide) + 3 H2O  (intracellular)
   Genes: MetaCyc_GIXD_1333_MONOMER

574. MNXR35070_i, EC 3.4.17.14
   D-alanine zwitterion + UDP-N-acetylmuramoyl-L-alanyl-γ-D-glutamyl-L-lysyl-D-alanine <=> UDP-N-acetylmuramoyl-L-alanyl-gamma-D-glutamyl-L-lysyl-D-alanyl-D-alanine(3-) + H2O  (intracellular)

575. MNXR26369_i, EC 6.3.2.10
   H(+) + UDP-N-acetylmuramoyl-L-alanyl-gamma-D-glutamyl-L-lysyl-D-alanyl-D-alanine(3-) + ADP + phosphate <=> ATP + D-alanyl-D-alanine + UDP-N-acetylmuramoyl-L-alanyl-D-gamma-glutamyl-L-lysine(3-)  (intracellular)
   Genes: MetaCyc_GIXD_1812_MONOMER

576. MNXR21182_i
   4 H2O + 2 a peptidoglycan dimer (mycobacteria) <=> H(+) + a peptidoglycan with D,D cross-links (mycobacteria) + 4 D-alanine zwitterion + ω, mono-trans,octa-cis-decaprenyl diphosphate  (intracellular)
   Genes: MetaCyc_GIXD_2163_MONOMER

577. MNXR21372_i, EC 2.4.1.-
   H(+) + ω, mono-trans,octa-cis-decaprenyl diphosphate + a peptidoglycan dimer (mycobacteria) <=> 2 N-acetylglucosamine--N-acetylmuramyl-(pentapeptide) pyrophosphoryl-decaprenol  (intracellular)
   Genes: MetaCyc_GIXD_2163_MONOMER

578. MNXR21181_i
   4 H2O + 2 a peptidoglycan dimer (mycobacteria) <=> H(+) + a peptidoglycan with L,D cross-links (mycobacteria) + 4 D-alanine zwitterion + ω, mono-trans,octa-cis-decaprenyl diphosphate  (intracellular)

579. MNXR61525_i, EC 2.4.1.129
   undecaprenyldiphosphonato-N-acetyl-(N-acetylglucosaminyl)muramoyl-L-alanyl-gamma-D-glutamyl-L-lysyl-D-alanyl-D-alanine + peptidoglycan <=> peptidoglycan + Undecaprenyl diphosphate  (intracellular)
   Genes: MetaCyc_GIXD_419_MONOMER or MetaCyc_GIXD_1810_MONOMER or MetaCyc_GIXD_2163_MONOMER or MetaCyc_GIXD_4177_MONOMER

580. MNXR63920_i, EC 2.4.1.129
   H(+) + a peptidoglycan dimer (meso-diaminopimelate containing) + Undecaprenyl diphosphate <=> 2 N-acetylmuramoyl-L-alanyl-D-glutamyl-meso-2,6-diaminopimelyl-D-alanyl-D-alanine-diphosphoundecaprenyl-N-acetylglucosamine  (intracellular)
   Genes: MetaCyc_GIXD_419_MONOMER or MetaCyc_GIXD_1810_MONOMER or MetaCyc_GIXD_2163_MONOMER or MetaCyc_GIXD_4177_MONOMER

581. MNXR49336_i, EC 5.2.1.8
   peptidylproline (ω = 180) <=> peptidylproline (ω = 0)  (intracellular)
   Genes: MetaCyc_GIXD_153_MONOMER or MetaCyc_GIXD_3906_MONOMER or MetaCyc_GIXD_3907_MONOMER or MetaCyc_GIXD_3977_MONOMER

582. MNXR20567_i, EC 2.7.1.59
   H(+) + N-acetyl-D-glucosamine 6-phosphate + ADP <=> N-acetyl-beta-D-glucosamine + ATP  (intracellular)
   Genes: MetaCyc_GIXD_3853_MONOMER

583. MNXR62606_i, EC 3.1.1.29
   H2O + Asn-tRNA(Asn) <=> 2 H(+) + L-asparagine zwitterion + tRNA(Asn)  (intracellular)
   Genes: MetaCyc_GIXD_3909_MONOMER

584. MNXR61873_i, EC 3.1.1.29
   H2O + N-substituted aminoacyl-tRNA <=> an N-substituted amino acid + polynucleotide  (intracellular)
   Genes: MetaCyc_GIXD_3909_MONOMER

585. MNXR5372_i, EC 2.7.1.17
   H(+) + D-xylulose 5-phosphate(2-) + ADP <=> ATP + D-xylulose  (intracellular)
   Genes: MetaCyc_GIXD_629_MONOMER

586. MNXR32942_i, EC 5.3.1.5
   aldehydo-D-xylose <=> D-xylulose  (intracellular)
   Genes: MetaCyc_GIXD_627_MONOMER

587. MNXR24206_i, EC 2.7.7.-
   an insertion sequence element IS30 <=> an insertion sequence IS30 with integrated transposon  (intracellular)
   Genes: MetaCyc_GIXD_1156_MONOMER or MetaCyc_GIXD_1162_MONOMER or MetaCyc_GIXD_2373_MONOMER or MetaCyc_GIXD_4115_MONOMER

588. MNXR61509_i, EC 2.3.1.43
   steryl ester + 1-acylglycerophosphocholine <=> a 1,2-diacyl-sn-glycero-3-phosphocholine + sterol  (intracellular)
   Genes: MetaCyc_GIXD_583_MONOMER

589. MNXR24087_i, EC 3.1.3.-
   H2O + a protein L-serine phosphate <=> a [protein]-L-serine + phosphate  (intracellular)
   Genes: MetaCyc_GIXD_1937_MONOMER

590. MNXR19875_i, EC 3.4.21.116
   a SpoIVB peptidase Precursor <=> a SpoIVB peptidase  (intracellular)
   Genes: MetaCyc_GIXD_2002_MONOMER

591. MNXR19655_i, EC 3.1.22.4
   DNA combined with exogenous DNA to form a recombinational junction <=> resolution of recombinational junction formation of two intact strands  (intracellular)
   Genes: MetaCyc_GIXD_1892_MONOMER

592. MNXR49662_i, EC 3.2.1.4
   cellodextrin <=> cellulose + H2O  (intracellular)
   Genes: MetaCyc_GIXD_43_MONOMER or MetaCyc_GIXD_44_MONOMER or MetaCyc_GIXD_265_MONOMER or MetaCyc_GIXD_444_MONOMER or MetaCyc_GIXD_656_MONOMER or MetaCyc_GIXD_955_MONOMER or MetaCyc_GIXD_968_MONOMER or MetaCyc_GIXD_1021_MONOMER or MetaCyc_GIXD_1032_MONOMER or MetaCyc_GIXD_1047_MONOMER or MetaCyc_GIXD_1056_MONOMER or MetaCyc_GIXD_1057_MONOMER or MetaCyc_GIXD_1058_MONOMER or MetaCyc_GIXD_1083_MONOMER or MetaCyc_GIXD_1110_MONOMER or MetaCyc_GIXD_1111_MONOMER or MetaCyc_GIXD_1188_MONOMER or MetaCyc_GIXD_1190_MONOMER or MetaCyc_GIXD_1212_MONOMER or MetaCyc_GIXD_1488_MONOMER or MetaCyc_GIXD_1490_MONOMER or MetaCyc_GIXD_1535_MONOMER or MetaCyc_GIXD_1536_MONOMER or MetaCyc_GIXD_1537_MONOMER or MetaCyc_GIXD_1602_MONOMER or MetaCyc_GIXD_1683_MONOMER or MetaCyc_GIXD_2319_MONOMER or MetaCyc_GIXD_2360_MONOMER or MetaCyc_GIXD_2637_MONOMER or MetaCyc_GIXD_2643_MONOMER or MetaCyc_GIXD_2793_MONOMER or MetaCyc_GIXD_2813_MONOMER or MetaCyc_GIXD_2859_MONOMER or MetaCyc_GIXD_2897_MONOMER or MetaCyc_GIXD_2900_MONOMER or MetaCyc_GIXD_2902_MONOMER or MetaCyc_GIXD_2903_MONOMER or MetaCyc_GIXD_2904_MONOMER or MetaCyc_GIXD_2982_MONOMER or MetaCyc_GIXD_3092_MONOMER or MetaCyc_GIXD_3198_MONOMER or MetaCyc_GIXD_3292_MONOMER or MetaCyc_GIXD_3329_MONOMER or MetaCyc_GIXD_3576_MONOMER or MetaCyc_GIXD_4068_MONOMER or MetaCyc_GIXD_4189_MONOMER or MetaCyc_GIXD_943_MONOMER or MetaCyc_GIXD_950_MONOMER or MetaCyc_GIXD_2673_MONOMER or MetaCyc_GIXD_3446_MONOMER or MetaCyc_GIXD_3749_MONOMER

593. MNXR62578_i, EC 3.2.1.-
   maltotetraose <=> cellulose + H2O  (intracellular)
   Genes: MetaCyc_GIXD_2903_MONOMER

594. MNXR61727_i, EC 3.2.1.8
   H2O + a (1→4)-β-D-xylan <=> xylotetraose  (intracellular)
   Genes: MetaCyc_GIXD_2982_MONOMER

595. MNXR61705_i, EC 3.2.1.37
   H2O + xylotetraose <=> beta-D-xylose  (intracellular)
   Genes: MetaCyc_GIXD_39_MONOMER or MetaCyc_GIXD_2662_MONOMER or MetaCyc_GIXD_3744_MONOMER

596. MNXR24228_i, EC 3.5.1.28
   GlcNAc-1,6-anhMurNAc-L-Ala-γ-D-Glu-DAP-D-Ala + H2O <=> N-acetyl-β-D-glucosamine(anhydrous)-N-acetylmuramate + L-alanyl-gamma-D-glutamyl-meso-diaminopimelate-D-alanine  (intracellular)
   Genes: MetaCyc_GIXD_1270_MONOMER or MetaCyc_GIXD_2490_MONOMER or MetaCyc_GIXD_3610_MONOMER or MetaCyc_GIXD_4066_MONOMER

597. MNXR2316_i, EC 6.3.3.2
   (6R)-5,10-methenyltetrahydrofolate + ADP + phosphate <=> (6S)-5-formyltetrahydrofolate(2-) + ATP  (intracellular)
   Genes: MetaCyc_GIXD_1732_MONOMER

598. beta-Lactamhydrolase (MNXR37040_i), EC 3.5.2.6
   beta-lactam + H2O <=> a substituted β-amino acid  (intracellular)
   Genes: MetaCyc_GIXD_2831_MONOMER or MetaCyc_GIXD_3010_MONOMER or MetaCyc_GIXD_4044_MONOMER or MetaCyc_GIXD_4047_MONOMER

599. MNXR61924_i, EC 5.3.1.3
   D-lyxose <=> D-ribulose  (intracellular)
   Genes: MetaCyc_GIXD_2302_MONOMER

600. MNXR22554_i, EC 3.5.3.1
   H(+) + urea + L-canaline <=> L-canavanine + H2O  (intracellular)
   Genes: MetaCyc_GIXD_1727_MONOMER

601. MNXR62102_i, EC 2.5.1.17
   ATP + cob(I)yrinate a,c-diamide <=> adenosylcob(III)yrinate a,c-diamide + triphosphate(4-)  (intracellular)
   Genes: MetaCyc_GIXD_2279_MONOMER

602. MNXR61729_i, EC 3.2.1.89
   H2O + a plant arabinogalactan type I <=> a galactotetraose  (intracellular)
   Genes: MetaCyc_GIXD_1513_MONOMER or MetaCyc_GIXD_3278_MONOMER

603. RXN-14026
   CMP + H2O <=> cytidine + phosphate  (intracellular)

604. MNXR20037_i, EC 5.3.3.14
   a cis-Δ3-decenoyl-[acp] <=> a trans-Δ2-decenoyl-[acp]  (intracellular)

605. MNXR11325_i, EC 2.7.8.26
   H(+) + GMP(3-) + adenosylcobalamin 5'-phosphate <=> adenosylcobinamide-GDP + alpha-ribazole 5'-phosphate(2-)  (intracellular)
   Genes: MetaCyc_GIXD_2277_MONOMER

606. MNXR20792_i
   (S)-4,5-dihydroxypentane-2,3-dione <=> (2S,4S)-2-methyl-2,4-dihydroxydihydrofuran-3-one  (intracellular)

607. MNXR20794_i
   H2O + (2S,4S)-2-methyl-2,4-dihydroxydihydrofuran-3-one <=> (2S,4S)-2-methyl-2,3,3,4-tetrahydroxytetrahydrofuran  (intracellular)

608. MNXR9339_i, EC 3.1.3.73
   H2O + adenosylcobalamin 5'-phosphate <=> adenosylcobalamin + phosphate  (intracellular)
   Genes: MetaCyc_GIXD_2276_MONOMER

609. MNXR22398_i
   2,3-diketogulonate <=> 2-carboxy-L-xylonolactone  (intracellular)

610. MNXR22399_i
   H2O + 2-carboxy-L-xylonolactone <=> H(+) + 2-carboxy-L-threo-pentonate  (intracellular)

611. MNXR22400_i
   cyclic- 3,4-O-oxalyl-L-threonate <=> cyclic-2,3-O-oxalyl-L-threonate  (intracellular)

612. MNXR20822_i, EC 2.3.1.-
   a (R)-3-hydroxycerotoyl-[acp] <=> a trans-hexacos-2-enoyl-[acp] + H2O  (intracellular)

613. MNXR63859_i, EC 3.1.11.5
   double-stranded DNA <=> a 5'-phosphooligonucleotide  (intracellular)
   Genes: MetaCyc_GIXD_3123_MONOMER

614. MNXR63873_i, EC 2.7.7.-
   single-stranded DNA <=> a short RNA Segment  (intracellular)
   Genes: MetaCyc_GIXD_877_MONOMER or MetaCyc_GIXD_1515_MONOMER

615. MNXR63856_i
   sn-glycerol 1-phosphate(2-) + a diacylglycerol prolipoprotein <=> a prolipoprotein + sn-glycerol 3-phosphate(2-)  (intracellular)
   Genes: MetaCyc_GIXD_3534_MONOMER

616. RXN-14006
   S-methyl-5-thio-D-ribulose 1-phosphate(2-) <=> 1-methylthio-xylulose 5-phosphate: C6H11O7PS  (intracellular)

617. MNXR24544_i, EC 2.3.1.-
   a (R)-3-hydroxylignoceroyl-[acp] <=> a trans-tetracos-2-enoyl-[acp] + H2O  (intracellular)

618. MNXR20571_i, EC 5.1.3.8
   an N-acyl-D-mannosamine <=> an N-acyl-D-glucosamine  (intracellular)
   Genes: MetaCyc_GIXD_1139_MONOMER or MetaCyc_GIXD_3285_MONOMER

619. MNXR24494_i, EC 2.3.1.-
   a (R)-3-hydroxyarachidoyl-[acp] <=> a trans-eicos-2-enoyl-[acp] + H2O  (intracellular)

620. MNXR63871_i
   ADP + single-stranded DNA + phosphate <=> a supercoiled duplex DNA + ATP  (intracellular)
   Genes: MetaCyc_GIXD_662_MONOMER or MetaCyc_GIXD_693_MONOMER or MetaCyc_GIXD_1409_MONOMER or MetaCyc_GIXD_1620_MONOMER or MetaCyc_GIXD_1684_MONOMER or MetaCyc_GIXD_1724_MONOMER or MetaCyc_GIXD_1945_MONOMER or MetaCyc_GIXD_3343_MONOMER or MetaCyc_GIXD_4163_MONOMER or MetaCyc_GIXD_4472_MONOMER

621. MNXR20475_i, EC 2.7.1.95
   H(+) + a kanamycin-3-phosphate + ADP <=> kanamycins + ATP  (intracellular)
   Genes: MetaCyc_GIXD_313_MONOMER or MetaCyc_GIXD_438_MONOMER or MetaCyc_GIXD_502_MONOMER or MetaCyc_GIXD_1580_MONOMER or MetaCyc_GIXD_3244_MONOMER or MetaCyc_GIXD_3352_MONOMER or MetaCyc_GIXD_3365_MONOMER or MetaCyc_GIXD_3378_MONOMER or MetaCyc_GIXD_3781_MONOMER or MetaCyc_GIXD_3931_MONOMER or MetaCyc_GIXD_4166_MONOMER or MetaCyc_GIXD_4425_MONOMER

622. MNXR22478_i, EC 3.2.1.1
   starch + H2O <=> a large-branched glucan  (intracellular)
   Genes: MetaCyc_GIXD_1371_MONOMER or MetaCyc_GIXD_4190_MONOMER or MetaCyc_GIXD_4385_MONOMER

623. MNXR48354_i, EC 5.4.99.12
   a tRNA pseudouridine38-40 <=> a tRNA uridine38-40  (intracellular)
   Genes: MetaCyc_GIXD_711_MONOMER or MetaCyc_GIXD_1687_MONOMER or MetaCyc_GIXD_1826_MONOMER or MetaCyc_GIXD_1851_MONOMER or MetaCyc_GIXD_2815_MONOMER or MetaCyc_GIXD_3786_MONOMER or MetaCyc_GIXD_1337_MONOMER

624. MNXR19561_i, EC 2.7.10.1, 2.7.10.2
   H(+) + ADP + a protein-L-tyrosine phosphate <=> ATP + a [protein]-L-tyrosine  (intracellular)
   Genes: MetaCyc_GIXD_593_MONOMER or MetaCyc_GIXD_928_MONOMER or MetaCyc_GIXD_1335_MONOMER

625. MNXR20666_i, EC 3.1.3.48
   H2O + a protein-L-tyrosine phosphate <=> a [protein]-L-tyrosine + phosphate  (intracellular)
   Genes: MetaCyc_GIXD_281_MONOMER or MetaCyc_GIXD_2248_MONOMER or MetaCyc_GIXD_3150_MONOMER or MetaCyc_GIXD_592_MONOMER

626. MNXR61714_i, EC 3.2.1.55
   H2O + a (1->5)-α-L-arabinan oligosaccharide <=> beta-L-arabinofuranose  (intracellular)
   Genes: MetaCyc_GIXD_2084_MONOMER or MetaCyc_GIXD_2631_MONOMER or MetaCyc_GIXD_1279_MONOMER

627. MNXR61726_i, EC 3.2.1.78
   H2O + mannan <=> mannotetraose  (intracellular)
   Genes: MetaCyc_GIXD_1172_MONOMER or MetaCyc_GIXD_2007_MONOMER or MetaCyc_GIXD_4230_MONOMER

628. MNXR24138_i, EC 4.2.99.18
   a DNA containing a apyrimidinic site <=> a damaged DNA pyrimidine  (intracellular)
   Genes: MetaCyc_GIXD_4223_MONOMER or MetaCyc_GIXD_1370_MONOMER or MetaCyc_GIXD_3052_MONOMER or MetaCyc_GIXD_4222_MONOMER

629. MNXR20028_i, EC 4.2.99.18
   a 3'-terminal unsaturated sugar + a 5'-phosphopolynucleotide <=> a DNA containing abasic site  (intracellular)
   Genes: MetaCyc_GIXD_4223_MONOMER or MetaCyc_GIXD_1370_MONOMER or MetaCyc_GIXD_3052_MONOMER or MetaCyc_GIXD_4222_MONOMER

630. MNXR19366_i, EC 2.3.1.100
   CoA + O-palmitoyl-[myelin proteolipid] <=> MNXM19499_i + palmitoyl-CoA  (intracellular)
   Genes: MetaCyc_GIXD_4288_MONOMER

631. MNXR19809_i, EC 3.2.1.99
   a (1->5)-α-L-arabinan oligosaccharide <=> an L-arabinan + H2O  (intracellular)
   Genes: MetaCyc_GIXD_2603_MONOMER

632. MNXR22956_i, EC 4.2.1.17
   a cis-2-enoyl-CoA + H2O <=> a (3R)-3-hydroxyacyl-CoA  (intracellular)
   Genes: MetaCyc_GIXD_3058_MONOMER

633. MNXR22911_i, EC 4.2.1.119
   H2O + a trans-2-enoyl-CoA <=> a (3R)-3-hydroxyacyl-CoA  (intracellular)
   Genes: MetaCyc_GIXD_3058_MONOMER

634. MNXR5448_i, EC 2.7.1.16
   H(+) + ADP + L-ribulose 5-phosphate(2-) <=> ATP + L-ribulose  (intracellular)

635. MNXR5440_i, EC 5.3.1.4
   L-ribulose <=> L-arabinopyranose  (intracellular)
   Genes: MetaCyc_GIXD_1292_MONOMER

636. MNXR19648_i, EC 3.1.21.2
   an AP(apurinic or apyrimidinic) site created by glycosylic bond cleavage <=> AP site removed from DNA  (intracellular)
   Genes: MetaCyc_GIXD_1008_MONOMER

637. MNXR61838_i, EC 5.99.1.3
   ATP + double-stranded DNA <=> a negatively supercoiled DNA + ADP + phosphate  (intracellular)
   Genes: MetaCyc_GIXD_6_MONOMER or MetaCyc_GIXD_7_MONOMER or MetaCyc_GIXD_2441_MONOMER or MetaCyc_GIXD_2442_MONOMER

638. MNXR20040_i, EC 5.99.1.2
   a negatively supercoiled DNA <=> a relaxed DNA  (intracellular)
   Genes: MetaCyc_GIXD_1832_MONOMER or MetaCyc_GIXD_4042_MONOMER

639. MNXR2850_i, EC 5.3.1.12
   D-galacturonate <=> D-tagaturonate  (intracellular)
   Genes: MetaCyc_GIXD_2314_MONOMER

640. MNXR62124_i
   (S)-4,5-dihydroxypentane-2,3-dione <=> (2R,4S)-2-methyl-2,4-dihydroxydihydrofuran-3-one  (intracellular)

641. MNXR62125_i
   H2O + (2R,4S)-2-methyl-2,4-dihydroxydihydrofuran-3-one <=> (2R,4S)-2-methyltetrahydrofuran-2,3,3,4-tetrol  (intracellular)

642. MNXR23438_i
   H2O + 7H-purine <=> 2 H(+) + 8-hydroxypurine  (intracellular)

643. aryl-sulfate sulfohydrolase (MNXR59230_i), EC 3.1.6.1
   H(+) + phenol + sulfate <=> aryl sulfate + H2O  (intracellular)
   Genes: MetaCyc_GIXD_1387_MONOMER or MetaCyc_GIXD_2940_MONOMER

644. MNXR63918_i, EC 3.1.2.-
   H2O + 3-trans,5-cis-tetradecadienoyl-CoA <=> H(+) + CoA + 3-trans,5-cis-tetradecadienoate  (intracellular)

645. MNXR63919_i
   3-trans,5-cis-tetradecadienoyl-CoA <=> 2-trans,5-cis-tetradecadienoyl-CoA  (intracellular)

646. MNXR24269_i
   H2O + 2-trans,5-cis-tetradecadienoyl-CoA <=> 3-hydroxy-5-cis-tetradecenoyl-CoA  (intracellular)
   Genes: MetaCyc_GIXD_3058_MONOMER

647. MNXR24190_i, EC 6.5.1.-
   a 3' half-tRNA molecule with a hydroxyl on its 5' end <=> a ligated tRNA  (intracellular)
   Genes: MetaCyc_GIXD_904_MONOMER

648. BIOMASS_REACTION
   glycine + L-tyrosine zwitterion + L-aspartate(1-) + L-lysinium(1+) + L-threonine zwitterion + L-isoleucine zwitterion + L-leucine zwitterion + L-valine zwitterion + L-argininium(1+) + L-asparagine zwitterion + glutamate(1-) + L-glutamine zwitterion + L-proline + L-histidine zwitterion + L-alanine zwitterion + L-serine + L-cysteine zwitterion + L-methionine zwitterion + L-phenylalanine + L-tryptophan zwitterion + AMP + GMP(3-) + CMP + UMP(2-) + dAMP + dGMP(2-) + dCMP(2-) + dTMP + glycogen + ATP => ADP + phosphate + biomass  (biomass)

649. ATP:protein phosphotransferase (MNXR59119_i), EC 2.7.1.13, 2.7.11.1, 2.7.11.10, 2.7.11.11, 2.7.11.12, 2.7.11.13, 2.7.11.17, 2.7.11.21, 2.7.11.22, 2.7.11.24, 2.7.11.25, 2.7.11.30, 2.7.11.8, 2.7.11.9, 2.7.12.1, 2.7.12.2
   ATP + protein polypeptide chain <=> a phosphoprotein + ADP  (intracellular)
   Genes: MetaCyc_GIXD_108_MONOMER or MetaCyc_GIXD_291_MONOMER or MetaCyc_GIXD_1731_MONOMER or MetaCyc_GIXD_2593_MONOMER or MetaCyc_GIXD_2172_MONOMER

650. Phosphoprotein phosphohydrolase (MNXR59120_i), EC 3.1.3.16
   H2O + a phosphoprotein <=> protein polypeptide chain + phosphate  (intracellular)
   Genes: MetaCyc_GIXD_3887_MONOMER

651. MNXR20651_i, EC 2.7.4.1
   ATP + long chain polyphosphate <=> long chain polyphosphate + ADP  (intracellular)
   Genes: MetaCyc_GIXD_2943_MONOMER